Cardiolipin Biosynthesis CL(22:5(4Z,7Z,10Z,13Z,16Z)/18:0/22:5(7Z,10Z,13Z,16Z,19Z)/20:2(11Z,14Z)) (SMP0239033)

Organism: Homo sapiens
Category: Metabolite Pathway / Metabolic

Description:
Cardiolipin (CL) is an important component of the inner mitochondrial membrane where it constitutes about 20% of the total lipid composition. It is essential for the optimal function of numerous enzymes that are involved in mitochondrial energy metabolism (Wikipedia). Cardiolipin biosynthesis occurs mainly in the mitochondria, but there also exists an alternative synthesis route for CDP-diacylglycerol that takes place in the endoplasmic reticulum. This second route may supplement this pathway. All membrane-localized enzymes are coloured dark green in the image. First, dihydroxyacetone phosphate (or glycerone phosphate) from glycolysis is used by the cytosolic enzyme glycerol-3-phosphate dehydrogenase [NAD(+)] to synthesize sn-glycerol 3-phosphate. Second, the mitochondrial outer membrane enzyme glycerol-3-phosphate acyltransferase esterifies an acyl-group to the sn-1 position of sn-glycerol 3-phosphate to form 1-acyl-sn-glycerol 3-phosphate (lysophosphatidic acid or LPA). Third, the enzyme 1-acyl-sn-glycerol-3-phosphate acyltransferase converts LPA into phosphatidic acid (PA or 1,2-diacyl-sn-glycerol 3-phosphate) by esterifying an acyl-group to the sn-2 position of the glycerol backbone. PA is then transferred to the inner mitochondrial membrane to continue cardiolipin synthesis. Fourth, magnesium-dependent phosphatidate cytidylyltransferase catalyzes the conversion of PA into CDP-diacylglycerol. Fifth, CDP-diacylglycerol--glycerol-3-phosphate 3-phosphatidyltransferase synthesizes phosphatidylglycerophosphate (PGP). Sixth, phosphatidylglycerophosphatase and protein-tyrosine phosphatase dephosphorylates PGP to form phosphatidylglycerol (PG). Last, cardiolipin synthase catalyzes the synthesis of cardiolipin by transferring a phosphatidyl group from a second CDP-diacylglycerol to PG. It requires a divalent metal cation cofactor.

Reactions among these elements:
1. Dihydroxyacetone phosphate + NADH => Glycerol 3-phosphate + NAD; enzyme: Glycerol-3-phosphate dehydrogenase [NAD(+)], cytoplasmic (GPD1)
2. Osbondoyl-CoA + Glycerol 3-phosphate => Coenzyme A + LysoPA(22:5(4Z,7Z,10Z,13Z,16Z)/0:0); enzyme: Glycerol-3-phosphate acyltransferase (GPAM)
3. LysoPA(22:5(4Z,7Z,10Z,13Z,16Z)/0:0) + Stearoyl-CoA => PA(22:5(4Z,7Z,10Z,13Z,16Z)/18:0) + Coenzyme A; enzyme: 1-Acyl-sn-glycerol-3-phosphate acyltransferase epsilon (AGPAT5)
4. Cytidine triphosphate + PA(22:5(4Z,7Z,10Z,13Z,16Z)/18:0) => Pyrophosphate + CDP-DG(22:5(4Z,7Z,10Z,13Z,16Z)/18:0); enzyme: Phosphatidate cytidylyltransferase 2 (CDS2)
5. CDP-DG(22:5(4Z,7Z,10Z,13Z,16Z)/18:0) + Glycerol 3-phosphate => PGP(22:5(4Z,7Z,10Z,13Z,16Z)/18:0) + Cytidine monophosphate; enzyme: CDP-diacylglycerol--glycerol-3-phosphate 3-phosphatidyltransferase, mitochondrial (PGS1)

Proteins:
Glycerol-3-phosphate dehydrogenase [NAD(+)], cytoplasmic (GPD1, P21695); 1-Acyl-sn-glycerol-3-phosphate acyltransferase epsilon (AGPAT5, Q9NUQ2); Phosphatidate cytidylyltransferase 2 (CDS2, O95674); CDP-diacylglycerol--glycerol-3-phosphate 3-phosphatidyltransferase, mitochondrial (PGS1, Q32NB8); Phosphatidylglycerophosphatase and protein-tyrosine phosphatase 1 (PTPMT1, Q8WUK0); Cardiolipin synthase (CRLS1, Q9UJA2); Glycerol-3-phosphate acyltransferase

Genes in the diagram:
GPAM

Metabolites:
CDP-DG(22:5(4Z,7Z,10Z,13Z,16Z)/18:0); Coenzyme A; Cytidine monophosphate; Cytidine triphosphate; Dihydroxyacetone phosphate; Glycerol 3-phosphate; Hydrogen Ion; LysoPA(22:5(4Z,7Z,10Z,13Z,16Z)/0:0); NAD; NADH; Osbondoyl-CoA; PA(22:5(4Z,7Z,10Z,13Z,16Z)/18:0); PG(16:0/16:0); PGP(22:5(4Z,7Z,10Z,13Z,16Z)/18:0); Phosphate; Pyrophosphate; Stearoyl-CoA; Water

References:
PMID 16678169, PMID 21173190, PMID 22409430, PMID 18238778, PMID 24549054, PMID 7772607, PMID 14702039, PMID 17974005